One subsystem of AGORA2 Streptococcus pneumoniae GA07914, a genome-scale metabolic model of Streptococcus pneumoniae GA07914, version 2.01: 123 reactions and 16 genes.

1. 14-methyl-hexa-decanoyl-ACP[acyl-carrier-protein] transferase, EC 2.3.1.180
   14-methyl-hexa-decanoyl-ACP + CoA ⇌ acyl carrier protein + fa12coa,Anteiso-C17:0 CoA Anteisoheptadecanoyl-CoA  (cytosol)
   Genes: CN50_RS04835
   MetaNetX MNXR53361

2. 2-methylbutanoyl-CoA[acyl-carrier-protein] transferase, EC 2.3.1.180
   2-methylbutanoyl-CoA(4-) + acyl carrier protein ⇌ 2-methylbutanoyl-ACP,2-methylbutyryl-ACP + CoA  (cytosol)
   Genes: CN50_RS04835
   MetaNetX MNXR53357

3. 12-methyl-tetra-decanoyl-ACP[acyl-carrier-protein] transferase, EC 2.3.1.180
   12-methyl-tetra-decanoyl-ACP + CoA ⇌ acyl carrier protein + fa4coa,Anteiso-C15:0 CoA Anteisopentadecanoyl-CoA  (cytosol)
   Genes: CN50_RS04835
   MetaNetX MNXR53360

4. 2-methylpropionyl-CoA[acyl-carrier-protein] transferase, EC 2.3.1.180
   acyl carrier protein + isobutyryl-CoA(4-) ⇌ 2-methylpropionyl-ACP,isobutyryl-ACP + CoA  (cytosol)
   Genes: CN50_RS04835
   MetaNetX MNXR53359

5. 14-methyl-pentadecanoyl-ACP[acyl-carrier-protein] transferase, EC 2.3.1.180
   14-methyl-pentadecanoyl-ACP + CoA ⇌ acyl carrier protein + fa6coa,Iso-C16:0 CoA Isohexadecanoyl-CoA  (cytosol)
   Genes: CN50_RS04835
   MetaNetX MNXR53365

6. 15-methyl-hexa-decanoyl-ACP[acyl-carrier-protein] transferase, EC 2.3.1.180
   15-methyl-hexa-decanoyl-ACP + CoA ⇌ acyl carrier protein + fa11coa, Iso-C17:0 CoA Isoheptadecanoyl-CoA  (cytosol)
   Genes: CN50_RS04835
   MetaNetX MNXR53363

7. 13-methyl-tetra-decanoyl-ACP[acyl-carrier-protein] transferase, EC 2.3.1.180
   13-methyl-tetra-decanoyl-ACP + CoA ⇌ acyl carrier protein + fa3coa,Iso-C15:0 CoA Isopentadecanoyl-CoA  (cytosol)
   Genes: CN50_RS04835
   MetaNetX MNXR53362

8. 12-methyl-tridecanoyl-ACP[acyl-carrier-protein] transferase, EC 2.3.1.180
   12-methyl-tridecanoyl-ACP + CoA ⇌ acyl carrier protein + fa1coa,Iso-C14:0 CoA Isotetradecanoyl-CoA  (cytosol)
   Genes: CN50_RS04835
   MetaNetX MNXR53364

9. 3-methylbutanoyl-CoA[acyl-carrier-protein] transferase, EC 2.3.1.180
   acyl carrier protein + Isovaleryl-CoA ⇌ 3-methylbutanoyl-ACP,isovaleryl-ACP + CoA  (cytosol)
   Genes: CN50_RS04835
   MetaNetX MNXR53358

10. hexadecanoyl-ACP[acyl-carrier-protein] transferase, EC 2.3.1.180
   CoA + Palmitoyl-ACP (n-C16:0ACP) ⇌ acyl carrier protein + Palmitoyl-CoA (n-C16:0CoA)  (cytosol)
   Genes: CN50_RS04835
   MetaNetX MNXR78083

11. stearyl-ACP[acyl-carrier-protein] transferase, EC 2.3.1.180
   CoA + Octadecanoyl-ACP (n-C18:0ACP) ⇌ acyl carrier protein + Stearoyl-CoA (n-C18:0CoA)  (cytosol)
   Genes: CN50_RS04835
   MetaNetX MNXR53368

12. tetradecanoyl-ACP[acyl-carrier-protein] transferase, EC 2.3.1.180
   CoA + Myristoyl-ACP (n-C14:0ACP) ⇌ acyl carrier protein + Tetradecanoyl-CoA (n-C14:0CoA)  (cytosol)
   Genes: CN50_RS04835
   MetaNetX MNXR53366

13. myristoyl-1-acylglycerol-3-phosphate O-acyltransferase, EC 2.3.1.51
   1-tetradecanoyl-sn-glycerol 3-phosphate + Tetradecanoyl-CoA (n-C14:0CoA) → CoA + 1,2-ditetradecanoyl-sn-glycerol 3-phosphate  (cytosol)
   Genes: CN50_RS10160
   MetaNetX MNXR94333

14. CDP-diacylglycerol synthetase (n-C14:0), EC 2.7.7.41
   CTP + H+ + 1,2-ditetradecanoyl-sn-glycerol 3-phosphate → CDP-1,2-ditetradecanoylglycerol + Diphosphate  (cytosol)
   Genes: CN50_RS04215
   MetaNetX MNXR82152

15. Phosphatidylglycerol synthase (n-C14:0), EC 2.7.8.5
   CDP-1,2-ditetradecanoylglycerol + Glycerol 3-phosphate → CMP + H+ + Phosphatidylglycerophosphate (ditetradecanoyl, n-C14:0)  (cytosol)
   Genes: CN50_RS13300
   MetaNetX MNXR69693

16. phosphatidylglycerol phosphate phosphatase (n-C14:0), EC 3.1.3.27
   H2O + Phosphatidylglycerophosphate (ditetradecanoyl, n-C14:0) → Phosphatidylglycerol (ditetradecanoyl, n-C14:0) + phosphate  (cytosol)
   Genes: CN50_RS11710
   MetaNetX MNXR94243

17. myristoyl-cardiolipin synthase, EC 2.7.8.-
   2 Phosphatidylglycerol (ditetradecanoyl, n-C14:0) ⇌ cardiolipin (tetratetradecanoyl, n-C14:0) + Glycerol  (cytosol)
   Genes: CN50_RS03915
   MetaNetX MNXR94338

18. palmitoyl-cardiolipin synthase, EC 2.7.8.-
   2 Phosphatidylglycerol (dihexadecanoyl, n-C16:0) ⇌ cardiolipin (tetrahexadecanoyl, n-C16:0) + Glycerol  (cytosol)
   Genes: CN50_RS03915
   MetaNetX MNXR80553

19. stearoyl-cardiolipin synthase, EC 2.7.8.-
   2 Phosphatidylglycerol (dioctadecanoyl, n-C18:0) ⇌ cardiolipin (tetraoctadecanoyl, n-C18:0) + Glycerol  (cytosol)
   Genes: CN50_RS03915
   MetaNetX MNXR80555

20. anteisopentadecanoyl-cardiolipin synthase, EC 2.7.8.-
   2 Phosphatidylglycerol (12-methyl-tetradecanoyl, anteiso-C15) ⇌ cardiolipin (12-methyl-tetradecanoyl, anteiso-C15) + Glycerol  (cytosol)
   Genes: CN50_RS03915
   MetaNetX MNXR80560

21. anteisoheptadecanoyl-cardiolipin synthase, EC 2.7.8.-
   2 Phosphatidylglycerol (14-methyl-hexadecanoyl, anteiso-C17) ⇌ cardiolipin (14-methyl-hexadecanoyl, anteiso-C17) + Glycerol  (cytosol)
   Genes: CN50_RS03915
   MetaNetX MNXR80557

22. isotetradecanoyl-cardiolipin synthase, EC 2.7.8.-
   2 Phosphatidylglycerol (12-methyltridecanoyl, iso-C14) ⇌ cardiolipin (12-methyl-tridecanoyl, iso-C14) + Glycerol  (cytosol)
   Genes: CN50_RS03915
   MetaNetX MNXR80558

23. isopentadecanoyl-cardiolipin synthase, EC 2.7.8.-
   2 Phosphatidylglycerol (13-methyltetradecanoyl, iso-C15) ⇌ cardiolipin (13-methyl-tetradecanoyl, iso-C15) + Glycerol  (cytosol)
   Genes: CN50_RS03915
   MetaNetX MNXR80559

24. isohexadecanoyl-cardiolipin synthase, EC 2.7.8.-
   2 Phosphatidylglycerol (14-methylpentadecanoyl, iso-C16) ⇌ cardiolipin (14-methyl-pentadecanoyl, iso-C16) + Glycerol  (cytosol)
   Genes: CN50_RS03915
   MetaNetX MNXR80561

25. isoheptadecanoyl-cardiolipin synthase, EC 2.7.8.-
   2 Phosphatidylglycerol (15-methyl-hexadecanoyl, iso-C17) ⇌ cardiolipin (15-methyl-hexadecanoyl, iso-C17) + Glycerol  (cytosol)
   Genes: CN50_RS03915
   MetaNetX MNXR80556

26. Glycerol dehydrogenase, EC 1.1.1.6
   Glycerol + NAD+ → glycerone + H+ + NADH  (cytosol)
   Genes: CN50_RS04180
   MetaNetX MNXR69172

27. Glycerol Kinase, EC 2.7.1.30
   ATP + Glycerol → ADP + Glycerol 3-phosphate + H+  (cytosol)
   Genes: CN50_RS13125
   Rhea 21647; KEGG R00847; MetaNetX MNXR100348

28. glycerol-3-phosphate acyltransferase (C12:0), EC 2.3.1.15
   Dodecanoyl-ACP (n-C12:0ACP) + Glycerol 3-phosphate → 1-acyl-sn-glycerol 3-phosphate(2-) + acyl carrier protein  (cytosol)
   Genes: CN50_RS03160 and CN50_RS06695
   MetaNetX MNXR55513

29. 1-tetradecanoyl-sn-glycerol 3-phosphate O-acyltransferase (n-C12:0), EC 2.3.1.51
   1-acyl-sn-glycerol 3-phosphate(2-) + Dodecanoyl-ACP (n-C12:0ACP) → acyl carrier protein + 1,2-didodecanoyl-sn-glycerol 3-phosphate  (cytosol)
   Genes: CN50_RS10160
   MetaNetX MNXR68311

30. CDP-diacylglycerol synthetase (n-C12:0), EC 2.7.7.41
   CTP + H+ + 1,2-didodecanoyl-sn-glycerol 3-phosphate → CDP-1,2-didodecanoylglycerol + Diphosphate  (cytosol)
   Genes: CN50_RS04215
   MetaNetX MNXR68647

31. Phosphatidylglycerol synthase (n-C12:0), EC 2.7.8.5
   CDP-1,2-didodecanoylglycerol + Glycerol 3-phosphate → CMP + H+ + Phosphatidylglycerophosphate (didodecanoyl, n-C12:0)  (cytosol)
   Genes: CN50_RS13300
   MetaNetX MNXR69692

32. phosphatidylglycerol phosphate phosphatase (n-C14:0), EC 3.1.3.27
   H2O + Phosphatidylglycerophosphate (didodecanoyl, n-C12:0) → Phosphatidylglycerol (didodecanoyl, n-C12:0) + phosphate  (cytosol)
   Genes: CN50_RS11710
   MetaNetX MNXR69680

33. glycerol-3-phosphate acyltransferase (C14:0), EC 2.3.1.15
   Glycerol 3-phosphate + Myristoyl-ACP (n-C14:0ACP) → 1-tetradecanoyl-sn-glycerol 3-phosphate + acyl carrier protein  (cytosol)
   Genes: CN50_RS06695 and CN50_RS03160
   MetaNetX MNXR69065

34. 1-tetradecanoyl-sn-glycerol 3-phosphate O-acyltransferase (n-C14:0), EC 2.3.1.51
   1-tetradecanoyl-sn-glycerol 3-phosphate + Myristoyl-ACP (n-C14:0ACP) → acyl carrier protein + 1,2-ditetradecanoyl-sn-glycerol 3-phosphate  (cytosol)
   Genes: CN50_RS10160
   MetaNetX MNXR81582

35. glycerol-3-phosphate acyltransferase (C14:1), EC 2.3.1.15
   Glycerol 3-phosphate + cis-tetradec-7-enoyl-[acyl-carrier protein] (n-C14:1) → 1-tetradec-7-enoyl-sn-glycerol 3-phosphate + acyl carrier protein  (cytosol)
   Genes: CN50_RS03160 and CN50_RS06695
   MetaNetX MNXR69066

36. 1-tetradec-7-enoyl-sn-glycerol 3-phosphate O-acyltransferase (n-C14:1), EC 2.3.1.51
   1-tetradec-7-enoyl-sn-glycerol 3-phosphate + cis-tetradec-7-enoyl-[acyl-carrier protein] (n-C14:1) → acyl carrier protein + 1,2-ditetradec-7-enoyl-sn-glycerol 3-phosphate  (cytosol)
   Genes: CN50_RS10160
   MetaNetX MNXR68313

37. CDP-diacylglycerol synthetase (n-C14:1), EC 2.7.7.41
   CTP + H+ + 1,2-ditetradec-7-enoyl-sn-glycerol 3-phosphate → CDP-1,2-ditetradec-7-enoylglycerol + Diphosphate  (cytosol)
   Genes: CN50_RS04215
   MetaNetX MNXR68649

38. Phosphatidylglycerol synthase (n-C14:1), EC 2.7.8.5
   CDP-1,2-ditetradec-7-enoylglycerol + Glycerol 3-phosphate → CMP + H+ + Phosphatidylglycerophosphate (ditetradec-7-enoyl, n-C14:1)  (cytosol)
   Genes: CN50_RS13300
   MetaNetX MNXR69694

39. phosphatidylglycerol phosphate phosphatase (n-C14:1), EC 3.1.3.27
   H2O + Phosphatidylglycerophosphate (ditetradec-7-enoyl, n-C14:1) → Phosphatidylglycerol (ditetradec-7-enoyl, n-C14:1) + phosphate  (cytosol)
   Genes: CN50_RS11710
   MetaNetX MNXR94244

40. glycerol-3-phosphate acyltransferase (C16:0), EC 2.3.1.15
   Glycerol 3-phosphate + Palmitoyl-ACP (n-C16:0ACP) → 1-hexadecanoyl-sn-glycerol 3-phosphate + acyl carrier protein  (cytosol)
   Genes: CN50_RS03160 and CN50_RS06695
   MetaNetX MNXR69067

41. palmitoyl-1-acylglycerol-3-phosphate O-acyltransferase, EC 2.3.1.51
   1-hexadecanoyl-sn-glycerol 3-phosphate + Palmitoyl-CoA (n-C16:0CoA) → CoA + 1,2-dihexadecanoyl-sn-glycerol 3-phosphate  (cytosol)
   Genes: CN50_RS10160
   MetaNetX MNXR94332

42. CDP-diacylglycerol synthetase (n-C16:0), EC 2.7.7.41
   CTP + H+ + 1,2-dihexadecanoyl-sn-glycerol 3-phosphate → CDP-1,2-dihexadecanoylglycerol + Diphosphate  (cytosol)
   Genes: CN50_RS04215
   MetaNetX MNXR82153

43. Phosphatidylglycerol synthase (n-C16:0), EC 2.7.8.5
   CDP-1,2-dihexadecanoylglycerol + Glycerol 3-phosphate → CMP + H+ + Phosphatidylglycerophosphate (dihexadecanoyl, n-C16:0)  (cytosol)
   Genes: CN50_RS13300
   MetaNetX MNXR69695

44. phosphatidylglycerol phosphate phosphatase (n-C16:0), EC 3.1.3.27
   H2O + Phosphatidylglycerophosphate (dihexadecanoyl, n-C16:0) → Phosphatidylglycerol (dihexadecanoyl, n-C16:0) + phosphate  (cytosol)
   Genes: CN50_RS11710
   MetaNetX MNXR69683

45. 1-hexadecanoyl-sn-glycerol 3-phosphate O-acyltransferase (n-C16:0), EC 2.3.1.51
   1-hexadecanoyl-sn-glycerol 3-phosphate + Palmitoyl-ACP (n-C16:0ACP) → acyl carrier protein + 1,2-dihexadecanoyl-sn-glycerol 3-phosphate  (cytosol)
   Genes: CN50_RS10160
   MetaNetX MNXR81583

46. glycerol-3-phosphate acyltransferase (C16:1), EC 2.3.1.15
   Glycerol 3-phosphate + cis-hexadec-9-enoyl-[acyl-carrier protein] (n-C16:1) → 1-hexadec-9-enoyl-sn-glycerol 3-phosphate + acyl carrier protein  (cytosol)
   Genes: CN50_RS06695 and CN50_RS03160
   MetaNetX MNXR82925

47. 1-hexadec-7-enoyl-sn-glycerol 3-phosphate O-acyltransferase (n-C16:1), EC 2.3.1.51
   1-hexadec-9-enoyl-sn-glycerol 3-phosphate + cis-hexadec-9-enoyl-[acyl-carrier protein] (n-C16:1) → acyl carrier protein + 1,2-dihexadec-9-enoyl-sn-glycerol 3-phosphate  (cytosol)
   Genes: CN50_RS10160
   MetaNetX MNXR81585

48. CDP-diacylglycerol synthetase (n-C16:1), EC 2.7.7.41
   CTP + H+ + 1,2-dihexadec-9-enoyl-sn-glycerol 3-phosphate → CDP-1,2-dihexadec-9-enoylglycerol + Diphosphate  (cytosol)
   Genes: CN50_RS04215
   MetaNetX MNXR68652

49. Phosphatidylglycerol synthase (n-C16:1), EC 2.7.8.5
   CDP-1,2-dihexadec-9-enoylglycerol + Glycerol 3-phosphate → CMP + H+ + Phosphatidylglycerophosphate (dihexadec-9-enoyl, n-C16:1)  (cytosol)
   Genes: CN50_RS13300
   MetaNetX MNXR69697

50. phosphatidylglycerol phosphate phosphatase (n-C16:1), EC 3.1.3.27
   H2O + Phosphatidylglycerophosphate (dihexadec-9-enoyl, n-C16:1) → Phosphatidylglycerol (dihexadec-9-enoyl, n-C16:1) + phosphate  (cytosol)
   Genes: CN50_RS11710
   MetaNetX MNXR69685

51. glycerol-3-phosphate acyltransferase (C18:0), EC 2.3.1.15
   Glycerol 3-phosphate + Octadecanoyl-ACP (n-C18:0ACP) → 1-octadecanoyl-sn-glycerol 3-phosphate + acyl carrier protein  (cytosol)
   Genes: CN50_RS03160 and CN50_RS06695
   MetaNetX MNXR82926

52. stearoyl-1-acylglycerol-3-phosphate O-acyltransferase, EC 2.3.1.51
   1-octadecanoyl-sn-glycerol 3-phosphate + Stearoyl-CoA (n-C18:0CoA) → CoA + 1,2-dioctadecanoyl-sn-glycerol 3-phosphate  (cytosol)
   Genes: CN50_RS10160
   MetaNetX MNXR94334

53. CDP-diacylglycerol synthetase (n-C18:0), EC 2.7.7.41
   CTP + H+ + 1,2-dioctadecanoyl-sn-glycerol 3-phosphate → CDP-1,2-dioctadecanoylglycerol + Diphosphate  (cytosol)
   Genes: CN50_RS04215
   MetaNetX MNXR82154

54. Phosphatidylglycerol synthase (n-C18:0), EC 2.7.8.5
   CDP-1,2-dioctadecanoylglycerol + Glycerol 3-phosphate → CMP + H+ + Phosphatidylglycerophosphate (dioctadecanoyl, n-C18:0)  (cytosol)
   Genes: CN50_RS13300
   MetaNetX MNXR69698

55. phosphatidylglycerol phosphate phosphatase (n-C18:0), EC 3.1.3.27
   H2O + Phosphatidylglycerophosphate (dioctadecanoyl, n-C18:0) → Phosphatidylglycerol (dioctadecanoyl, n-C18:0) + phosphate  (cytosol)
   Genes: CN50_RS11710
   MetaNetX MNXR69686

56. Phosphatidylserine syntase (n-C18:0), EC 2.7.8.8
   CDP-1,2-dioctadecanoylglycerol + L-serine → CMP + H+ + phosphatidylserine (dioctadecanoyl, n-C18:0)  (cytosol)
   MetaNetX MNXR69817

57. Phosphatidylserine decarboxylase (n-C18:0), EC 4.1.1.65
   H+ + phosphatidylserine (dioctadecanoyl, n-C18:0) → CO2 + phosphatidylethanolamine (dioctadecanoyl, n-C18:0)  (cytosol)
   MetaNetX MNXR69806

58. Phosphatidate phosphatase (n-C18:0), EC 3.1.3.4
   H2O + 1,2-dioctadecanoyl-sn-glycerol 3-phosphate → 1,2-Diacyl-sn-glycerol (dioctadecanoyl, n-C18:0) + phosphate  (cytosol)
   MetaNetX MNXR94236

59. diacylglycerol kinase (n-C18:0), EC 2.7.1.107
   1,2-Diacyl-sn-glycerol (dioctadecanoyl, n-C18:0) + ATP → ADP + H+ + 1,2-dioctadecanoyl-sn-glycerol 3-phosphate  (cytosol)
   Genes: CN50_RS07300
   MetaNetX MNXR94183

60. 1-octadecanoyl-sn-glycerol 3-phosphate O-acyltransferase (n-C18:0), EC 2.3.1.51
   1-octadecanoyl-sn-glycerol 3-phosphate + Octadecanoyl-ACP (n-C18:0ACP) → acyl carrier protein + 1,2-dioctadecanoyl-sn-glycerol 3-phosphate  (cytosol)
   Genes: CN50_RS10160
   MetaNetX MNXR81586

61. glycerol-3-phosphate acyltransferase (C18:1), EC 2.3.1.15
   Glycerol 3-phosphate + cis-octadec-11-enoyl-[acyl-carrier protein] (n-C18:1) → 1-octadec-11-enoyl-sn-glycerol 3-phosphate + acyl carrier protein  (cytosol)
   Genes: CN50_RS06695 and CN50_RS03160
   MetaNetX MNXR82928

62. 1-octadec-7-enoyl-sn-glycerol 3-phosphate O-acyltransferase (n-C18:1), EC 2.3.1.51
   1-octadec-11-enoyl-sn-glycerol 3-phosphate + cis-octadec-11-enoyl-[acyl-carrier protein] (n-C18:1) → acyl carrier protein + 1,2-dioctadec-11-enoyl-sn-glycerol 3-phosphate  (cytosol)
   Genes: CN50_RS10160
   MetaNetX MNXR81588

63. CDP-diacylglycerol synthetase (n-C18:1), EC 2.7.7.41
   CTP + H+ + 1,2-dioctadec-11-enoyl-sn-glycerol 3-phosphate → CDP-1,2-dioctadec-11-enoylglycerol + Diphosphate  (cytosol)
   Genes: CN50_RS04215
   MetaNetX MNXR68654

64. Phosphatidylglycerol synthase (n-C18:1), EC 2.7.8.5
   CDP-1,2-dioctadec-11-enoylglycerol + Glycerol 3-phosphate → CMP + H+ + Phosphatidylglycerophosphate (dioctadec-11-enoyl, n-C18:1)  (cytosol)
   Genes: CN50_RS13300
   MetaNetX MNXR69699

65. phosphatidylglycerol phosphate phosphatase (n-C18:1), EC 3.1.3.27
   H2O + Phosphatidylglycerophosphate (dioctadec-11-enoyl, n-C18:1) → Phosphatidylglycerol (dioctadec-11-enoyl, n-C18:1) + phosphate  (cytosol)
   Genes: CN50_RS11710
   MetaNetX MNXR69687

66. anteisopentadecanoyl-glycerol-3-phosphate O-acyltransferase, EC 2.3.1.15
   fa4coa,Anteiso-C15:0 CoA Anteisopentadecanoyl-CoA + Glycerol 3-phosphate + H+ → 1-anteisopentadecanoyl-sn-glycerol 3-phosphate (12-methyl-tetradecanoyl, anteiso-C15) + CoA  (cytosol)
   Genes: CN50_RS03160 and CN50_RS06695
   MetaNetX MNXR28666

67. anteisopentadecanoyl-1-acylglycerol-3-phosphate O-acyltransferase, EC 2.3.1.51
   1-anteisopentadecanoyl-sn-glycerol 3-phosphate (12-methyl-tetradecanoyl, anteiso-C15) + fa4coa,Anteiso-C15:0 CoA Anteisopentadecanoyl-CoA → CoA + H+ + 1,2-dianteisopentadecanoyl-sn-glycerol 3-phosphate (12-methyl-tetradecanoyl, anteiso-C15)  (cytosol)
   Genes: CN50_RS10160
   MetaNetX MNXR28675

68. anteisopentadecanoyl-phosphatidate cytidylyltransferase, EC 2.7.7.41
   CTP + H+ + 1,2-dianteisopentadecanoyl-sn-glycerol 3-phosphate (12-methyl-tetradecanoyl, anteiso-C15) → CDP-1,2-dianteisopentadecanoylglycerol (12-methyl-tetradecanoyl, anteiso-C15) + Diphosphate  (cytosol)
   Genes: CN50_RS04215
   MetaNetX MNXR80505

69. anteisopentadecanoyl-CDPdiacylglycerolsn-glycerol-3-phosphate 3-phosphatidyltransferase, EC 2.7.8.5
   CDP-1,2-dianteisopentadecanoylglycerol (12-methyl-tetradecanoyl, anteiso-C15) + Glycerol 3-phosphate → CMP + H+ + Phosphatidylglycerophosphate (12-methyl-tetradecanoyl, anteiso-C15)  (cytosol)
   Genes: CN50_RS13300
   MetaNetX MNXR28720

70. anteisopentadecanoyl-Phosphatidylglycerophosphate phosphohydrolase, EC 3.1.3.27
   H2O + Phosphatidylglycerophosphate (12-methyl-tetradecanoyl, anteiso-C15) → Phosphatidylglycerol (12-methyl-tetradecanoyl, anteiso-C15) + phosphate  (cytosol)
   Genes: CN50_RS11710
   MetaNetX MNXR28726

71. anteisoheptadecanoyl-glycerol-3-phosphate O-acyltransferase, EC 2.3.1.15
   fa12coa,Anteiso-C17:0 CoA Anteisoheptadecanoyl-CoA + Glycerol 3-phosphate → 1-anteisoheptadecanoyl-sn-glycerol 3-phosphate (14-methyl-hexadecanoyl, anteiso-C17) + CoA  (cytosol)
   Genes: CN50_RS03160 and CN50_RS06695
   MetaNetX MNXR28663

72. anteisoheptadecanoyl-1-acylglycerol-3-phosphate O-acyltransferase, EC 2.3.1.51
   1-anteisoheptadecanoyl-sn-glycerol 3-phosphate (14-methyl-hexadecanoyl, anteiso-C17) + fa12coa,Anteiso-C17:0 CoA Anteisoheptadecanoyl-CoA → CoA + 1,2-dianteisoheptadecanoyl-sn-glycerol 3-phosphate (14-methyl-hexadecanoyl, anteiso-C17)  (cytosol)
   Genes: CN50_RS10160
   MetaNetX MNXR28671

73. anteisoheptadecanoyl-phosphatidate cytidylyltransferase, EC 2.7.7.41
   CTP + H+ + 1,2-dianteisoheptadecanoyl-sn-glycerol 3-phosphate (14-methyl-hexadecanoyl, anteiso-C17) → CDP-1,2-dianteisoheptadecanoylglycerol (14-methyl-hexadecanoyl, anteiso-C17) + Diphosphate  (cytosol)
   Genes: CN50_RS04215
   MetaNetX MNXR80502

74. anteisoheptadecanoyl-CDPdiacylglycerolsn-glycerol-3-phosphate 3-phosphatidyltransferase, EC 2.7.8.5
   CDP-1,2-dianteisoheptadecanoylglycerol (14-methyl-hexadecanoyl, anteiso-C17) + Glycerol 3-phosphate → CMP + H+ + Phosphatidylglycerophosphate (14-methyl-hexadecanoyl, anteiso-C17)  (cytosol)
   Genes: CN50_RS13300
   MetaNetX MNXR28717

75. anteisoheptadecanoyl-Phosphatidylglycerophosphate phosphohydrolase, EC 3.1.3.27
   H2O + Phosphatidylglycerophosphate (14-methyl-hexadecanoyl, anteiso-C17) → Phosphatidylglycerol (14-methyl-hexadecanoyl, anteiso-C17) + phosphate  (cytosol)
   Genes: CN50_RS11710
   MetaNetX MNXR28723

76. anteisoheptadecanoyl-CDPdiacylglycerol-serine O-phosphatidyltransferase, EC 2.7.8.8
   CDP-1,2-dianteisoheptadecanoylglycerol (14-methyl-hexadecanoyl, anteiso-C17) + L-serine → CMP + H+ + Phosphatidylserine (14-methyl-hexadecanoyl, anteiso-C17)  (cytosol)
   MetaNetX MNXR28684

77. anteisoheptadecanoyl-phosphatidylserine decarboxylase, EC 4.1.1.65
   H+ + Phosphatidylserine (14-methyl-hexadecanoyl, anteiso-C17) → CO2 + Phosphatidylethanolamine (14-methyl-hexadecanoyl, anteiso-C17)  (cytosol)
   MetaNetX MNXR28690

78. anteisoheptadecanoyl-phosphatidic acid phosphatase, EC 3.1.3.4
   H2O + 1,2-dianteisoheptadecanoyl-sn-glycerol 3-phosphate (14-methyl-hexadecanoyl, anteiso-C17) → 1,2-Dianteisoheptadecanoyl-sn-glycerol + phosphate  (cytosol)
   MetaNetX MNXR28696

79. anteisoheptadecanoyl-UDP-glucosyltransferase (monoglucosyl)
   1,2-Dianteisoheptadecanoyl-sn-glycerol + UDPglucose ⇌ H+ + Monoglucosyl-1,2 dianteisoheptadecanoylglycerol + UDP  (cytosol)
   MetaNetX MNXR80529

80. anteisoheptadecanoyl-UDP-glucosyltransferase (diglucosyl)
   Monoglucosyl-1,2 dianteisoheptadecanoylglycerol + UDPglucose ⇌ Diglucosyl-1,2 dianteisoheptadecanoylglycerol + H+ + UDP  (cytosol)
   MetaNetX MNXR80520

81. anteisoheptadecanoyl-Diacylglycerol kinase, EC 2.7.1.107
   1,2-Dianteisoheptadecanoyl-sn-glycerol + ATP → ADP + H+ + 1,2-dianteisoheptadecanoyl-sn-glycerol 3-phosphate (14-methyl-hexadecanoyl, anteiso-C17)  (cytosol)
   Genes: CN50_RS07300
   MetaNetX MNXR28711

82. isotetradecanoyl-glycerol-3-phosphate O-acyltransferase, EC 2.3.1.15
   Glycerol 3-phosphate + H+ + fa1coa,Iso-C14:0 CoA Isotetradecanoyl-CoA → 1-isotetradecanoyl-sn-glycerol 3-phosphate (12-methyl-tridecanoyl, iso-C14) + CoA  (cytosol)
   Genes: CN50_RS03160 and CN50_RS06695
   MetaNetX MNXR28664

83. isotetradecanoyl-1-acylglycerol-3-phosphate O-acyltransferase, EC 2.3.1.51
   1-isotetradecanoyl-sn-glycerol 3-phosphate (12-methyl-tridecanoyl, iso-C14) + fa1coa,Iso-C14:0 CoA Isotetradecanoyl-CoA → CoA + H+ + 1,2-diisotetradecanoyl-sn-glycerol 3-phosphate (12-methyl-tridecanoyl, iso-C14)  (cytosol)
   Genes: CN50_RS10160
   MetaNetX MNXR28673

84. isotetradecanoyl-phosphatidate cytidylyltransferase, EC 2.7.7.41
   CTP + H+ + 1,2-diisotetradecanoyl-sn-glycerol 3-phosphate (12-methyl-tridecanoyl, iso-C14) → CDP-1,2-diisotetradecanoylglycerol (12-methyl-tridecanoyl, iso-C14) + Diphosphate  (cytosol)
   Genes: CN50_RS04215
   MetaNetX MNXR80503

85. isotetradecanoyl-CDPdiacylglycerolsn-glycerol-3-phosphate 3-phosphatidyltransferase, EC 2.7.8.5
   CDP-1,2-diisotetradecanoylglycerol (12-methyl-tridecanoyl, iso-C14) + Glycerol 3-phosphate → CMP + H+ + Phosphatidylglycerophosphate (12-methyltridecanoyl, iso-C14)  (cytosol)
   Genes: CN50_RS13300
   MetaNetX MNXR28718

86. isotetradecanoyl-Phosphatidylglycerophosphate phosphohydrolase, EC 3.1.3.27
   H2O + Phosphatidylglycerophosphate (12-methyltridecanoyl, iso-C14) → Phosphatidylglycerol (12-methyltridecanoyl, iso-C14) + phosphate  (cytosol)
   Genes: CN50_RS11710
   MetaNetX MNXR28724

87. isopentadecanoyl-glycerol-3-phosphate O-acyltransferase, EC 2.3.1.15
   Glycerol 3-phosphate + H+ + fa3coa,Iso-C15:0 CoA Isopentadecanoyl-CoA → 1-isopentadecanoyl-sn-glycerol 3-phosphate (13-methyl-tetradecanoyl, iso-C15) + CoA  (cytosol)
   Genes: CN50_RS03160 and CN50_RS06695
   MetaNetX MNXR28665

88. isopentadecanoyl-1-acylglycerol-3-phosphate O-acyltransferase, EC 2.3.1.51
   1-isopentadecanoyl-sn-glycerol 3-phosphate (13-methyl-tetradecanoyl, iso-C15) + fa3coa,Iso-C15:0 CoA Isopentadecanoyl-CoA → CoA + H+ + 1,2-diisopentadecanoyl-sn-glycerol 3-phosphate (13-methyl-tetradecanoyl, iso-C15)  (cytosol)
   Genes: CN50_RS10160
   MetaNetX MNXR28674

89. isopentadecanoyl-phosphatidate cytidylyltransferase, EC 2.7.7.41
   CTP + H+ + 1,2-diisopentadecanoyl-sn-glycerol 3-phosphate (13-methyl-tetradecanoyl, iso-C15) → CDP-1,2-diisopentadecanoylglycerol (13-methyl-tetradecanoyl, iso-C15) + Diphosphate  (cytosol)
   Genes: CN50_RS04215
   MetaNetX MNXR80504

90. isopentadecanoyl-CDPdiacylglycerolsn-glycerol-3-phosphate 3-phosphatidyltransferase, EC 2.7.8.5
   CDP-1,2-diisopentadecanoylglycerol (13-methyl-tetradecanoyl, iso-C15) + Glycerol 3-phosphate → CMP + H+ + Phosphatidylglycerophosphate (13-methyltetradecanoyl, iso-C15)  (cytosol)
   Genes: CN50_RS13300
   MetaNetX MNXR28719

91. isopentadecanoyl-Phosphatidylglycerophosphate phosphohydrolase, EC 3.1.3.27
   H2O + Phosphatidylglycerophosphate (13-methyltetradecanoyl, iso-C15) → Phosphatidylglycerol (13-methyltetradecanoyl, iso-C15) + phosphate  (cytosol)
   Genes: CN50_RS11710
   MetaNetX MNXR28725

92. isohexadecanoyl-glycerol-3-phosphate O-acyltransferase, EC 2.3.1.15
   Glycerol 3-phosphate + H+ + fa6coa,Iso-C16:0 CoA Isohexadecanoyl-CoA → 1-isohexadecanoyl-sn-glycerol 3-phosphate (14-methyl-pentadecanoyl, iso-C16) + CoA  (cytosol)
   Genes: CN50_RS03160 and CN50_RS06695
   MetaNetX MNXR28667

93. isohexadecanoyl-1-acylglycerol-3-phosphate O-acyltransferase, EC 2.3.1.51
   1-isohexadecanoyl-sn-glycerol 3-phosphate (14-methyl-pentadecanoyl, iso-C16) + fa6coa,Iso-C16:0 CoA Isohexadecanoyl-CoA → CoA + H+ + 1,2-diisohexadecanoyl-sn-glycerol 3-phosphate (14-methyl-pentadecanoyl, iso-C16)  (cytosol)
   Genes: CN50_RS10160
   MetaNetX MNXR28676

94. isohexadecanoyl-phosphatidate cytidylyltransferase, EC 2.7.7.41
   CTP + H+ + 1,2-diisohexadecanoyl-sn-glycerol 3-phosphate (14-methyl-pentadecanoyl, iso-C16) → CDP-1,2-diisohexadecanoylglycerol (14-methyl-pentadecanoyl, iso-C16) + Diphosphate  (cytosol)
   Genes: CN50_RS04215
   MetaNetX MNXR80506

95. isohexadecanoyl-CDPdiacylglycerolsn-glycerol-3-phosphate 3-phosphatidyltransferase, EC 2.7.8.5
   CDP-1,2-diisohexadecanoylglycerol (14-methyl-pentadecanoyl, iso-C16) + Glycerol 3-phosphate → CMP + H+ + Phosphatidylglycerophosphate (14-methylpentadecanoyl, iso-C16)  (cytosol)
   Genes: CN50_RS13300
   MetaNetX MNXR28721

96. isohexadecanoyl-Phosphatidylglycerophosphate phosphohydrolase, EC 3.1.3.27
   H2O + Phosphatidylglycerophosphate (14-methylpentadecanoyl, iso-C16) → Phosphatidylglycerol (14-methylpentadecanoyl, iso-C16) + phosphate  (cytosol)
   Genes: CN50_RS11710
   MetaNetX MNXR28727

97. isoheptadecanoyl-glycerol-3-phosphate O-acyltransferase, EC 2.3.1.15
   Glycerol 3-phosphate + fa11coa, Iso-C17:0 CoA Isoheptadecanoyl-CoA → 1-isoheptadecanoyl-sn-glycerol 3-phosphate (15-methyl-hexadecanoyl, iso-C17) + CoA  (cytosol)
   Genes: CN50_RS03160 and CN50_RS06695
   MetaNetX MNXR28662

98. isoheptadecanoyl-1-acylglycerol-3-phosphate O-acyltransferase, EC 2.3.1.51
   1-isoheptadecanoyl-sn-glycerol 3-phosphate (15-methyl-hexadecanoyl, iso-C17) + fa11coa, Iso-C17:0 CoA Isoheptadecanoyl-CoA → CoA + 1,2-diisoheptadecanoyl-sn-glycerol 3-phosphate (15-methyl-hexadecanoyl, iso-C17)  (cytosol)
   Genes: CN50_RS10160
   MetaNetX MNXR28672

99. isoheptadecanoyl-phosphatidate cytidylyltransferase, EC 2.7.7.41
   CTP + H+ + 1,2-diisoheptadecanoyl-sn-glycerol 3-phosphate (15-methyl-hexadecanoyl, iso-C17) → CDP-1,2-diisoheptadecanoylglycerol (15-methyl-hexadecanoyl, iso-C17) + Diphosphate  (cytosol)
   Genes: CN50_RS04215
   MetaNetX MNXR80501

100. isoheptadecanoyl-CDPdiacylglycerolsn-glycerol-3-phosphate 3-phosphatidyltransferase, EC 2.7.8.5
   CDP-1,2-diisoheptadecanoylglycerol (15-methyl-hexadecanoyl, iso-C17) + Glycerol 3-phosphate → CMP + H+ + Phosphatidylglycerophosphate (15-methyl-hexadecanoyl, iso-C17)  (cytosol)
   Genes: CN50_RS13300
   MetaNetX MNXR28716

101. isoheptadecanoyl-Phosphatidylglycerophosphate phosphohydrolase, EC 3.1.3.27
   H2O + Phosphatidylglycerophosphate (15-methyl-hexadecanoyl, iso-C17) → Phosphatidylglycerol (15-methyl-hexadecanoyl, iso-C17) + phosphate  (cytosol)
   Genes: CN50_RS11710
   MetaNetX MNXR28722

102. isoheptadecanoyl-CDPdiacylglycerol-serine O-phosphatidyltransferase, EC 2.7.8.8
   CDP-1,2-diisoheptadecanoylglycerol (15-methyl-hexadecanoyl, iso-C17) + L-serine → CMP + H+ + Phosphatidylserine (15-methyl-hexadecanoyl, iso-C17)  (cytosol)
   MetaNetX MNXR28683

103. isoheptadecanoyl-phosphatidylserine decarboxylase, EC 4.1.1.65
   H+ + Phosphatidylserine (15-methyl-hexadecanoyl, iso-C17) → CO2 + Phosphatidylethanolamine (15-methyl-hexadecanoyl, iso-C17)  (cytosol)
   MetaNetX MNXR28689

104. isoheptadecanoyl-phosphatidic acid phosphatase, EC 3.1.3.4
   H2O + 1,2-diisoheptadecanoyl-sn-glycerol 3-phosphate (15-methyl-hexadecanoyl, iso-C17) → 1,2-Diisoheptadecanoyl-sn-glycerol + phosphate  (cytosol)
   MetaNetX MNXR28695

105. isoheptadecanoyl-Diacylglycerol kinase, EC 2.7.1.107
   1,2-Diisoheptadecanoyl-sn-glycerol + ATP → ADP + H+ + 1,2-diisoheptadecanoyl-sn-glycerol 3-phosphate (15-methyl-hexadecanoyl, iso-C17)  (cytosol)
   Genes: CN50_RS07300
   MetaNetX MNXR28710

106. glycerol-3-phosphate cytidylyltransferase, EC 2.7.7.39
   CTP + Glycerol 3-phosphate + H+ → CDPglycerol + Diphosphate  (cytosol)
   Genes: CN50_RS04615
   MetaNetX MNXR99874

107. Glycerol-3-Phosphate Dehydrogenase (NAD), EC 1.1.1.94
   Glycerol 3-phosphate + NAD+ ⇌ Dihydroxyacetone phosphate + H+ + NADH  (cytosol)
   Genes: CN50_RS12685
   MetaNetX MNXR2438

108. glycerol-3-phosphate dehydrogenase (NADP), EC 1.1.1.94
   Glycerol 3-phosphate + NADP+ → Dihydroxyacetone phosphate + H+ + NADPH  (cytosol)
   Genes: CN50_RS12685
   Rhea 11099; KEGG R00844; MetaNetX MNXR99877

109. glycerol 3 phosphate oxidase, EC 1.1.3.21
   Glycerol 3-phosphate + O2 → Dihydroxyacetone phosphate + Hydrogen peroxide  (cytosol)
   Genes: CN50_RS13120
   MetaNetX MNXR14674

110. apolipoprotein N acyl transferase, EC 2.3.1.-
   Acetyl-CoA + H2O + 2,3,4,5-Tetrahydrodipicolinate ⇌ N Acetyl L 2 amino 6 oxopimelate + CoA  (cytosol)
   Genes: 760756.3.20.peg
   MetaNetX MNXR7835

111. diacylglycerol kinase (n-C12:0), EC 2.7.1.107
   1,2-Diacyl-sn-glycerol (didodecanoyl, n-C12:0) + ATP → ADP + H+ + 1,2-didodecanoyl-sn-glycerol 3-phosphate  (cytosol)
   Genes: CN50_RS07300
   MetaNetX MNXR94179

112. diacylglycerol kinase (n-C14:0), EC 2.7.1.107
   1,2-Diacyl-sn-glycerol (ditetradecanoyl, n-C14:0) + ATP → ADP + H+ + 1,2-ditetradecanoyl-sn-glycerol 3-phosphate  (cytosol)
   Genes: CN50_RS07300
   MetaNetX MNXR94180

113. diacylglycerol kinase (n-C14:1), EC 2.7.1.107
   1,2-Diacyl-sn-glycerol (ditetradec-7-enoyl, n-C14:1) + ATP → ADP + H+ + 1,2-ditetradec-7-enoyl-sn-glycerol 3-phosphate  (cytosol)
   Genes: CN50_RS07300
   MetaNetX MNXR94181

114. diacylglycerol kinase (n-C16:0), EC 2.7.1.107
   1,2-Diacyl-sn-glycerol (dihexadecanoyl, n-C16:0) + ATP → ADP + H+ + 1,2-dihexadecanoyl-sn-glycerol 3-phosphate  (cytosol)
   Genes: CN50_RS07300
   MetaNetX MNXR82117

115. diacylglycerol kinase (n-C16:1), EC 2.7.1.107
   1,2-Diacyl-sn-glycerol (dihexadec-9-enoyl, n-C16:1) + ATP → ADP + H+ + 1,2-dihexadec-9-enoyl-sn-glycerol 3-phosphate  (cytosol)
   Genes: CN50_RS07300
   MetaNetX MNXR94182

116. diacylglycerol kinase (n-C18:1), EC 2.7.1.107
   1,2-Diacyl-sn-glycerol (dioctadec-11-enoyl, n-C18:1) + ATP → ADP + H+ + 1,2-dioctadec-11-enoyl-sn-glycerol 3-phosphate  (cytosol)
   Genes: CN50_RS07300
   MetaNetX MNXR94184

117. Glycerophosphodiester Phosphodiesterase (Glycerophosphocholine), EC 3.1.4.2, 3.1.4.46
   sn-Glycero-3-phosphocholine + H2O → Choline + Glycerol 3-phosphate + H+  (cytosol)
   Genes: CN50_RS07415
   Rhea 16064; KEGG R01030; MetaNetX MNXR100410

118. Glycerophosphodiester phosphodiesterase (Glycerophosphoethanolamine), EC 3.1.4.46
   sn-Glycero-3-phosphoethanolamine + H2O → Ethanolamine + Glycerol 3-phosphate + H+  (cytosol)
   Genes: CN50_RS07415
   MetaNetX MNXR2803

119. Glycerophosphodiester phosphodiesterase (Glycerophosphoglycerol), EC 3.1.4.46
   Glycerophosphoglycerol + H2O → Glycerol 3-phosphate + Glycerol + H+  (cytosol)
   Genes: CN50_RS07415
   MetaNetX MNXR69183

120. anteisopentadecanoyl-Diacylglycerol kinase, EC 2.7.1.107
   1,2-Dianteisopentadecanoyl-sn-glycerol + ATP → ADP + H+ + 1,2-dianteisopentadecanoyl-sn-glycerol 3-phosphate (12-methyl-tetradecanoyl, anteiso-C15)  (cytosol)
   Genes: CN50_RS07300
   MetaNetX MNXR28714

121. isohexadecanoyl-Diacylglycerol kinase, EC 2.7.1.107
   1,2-Diisohexadecanoyl-sn-glycerol + ATP → ADP + H+ + 1,2-diisohexadecanoyl-sn-glycerol 3-phosphate (14-methyl-pentadecanoyl, iso-C16)  (cytosol)
   Genes: CN50_RS07300
   MetaNetX MNXR28715

122. isopentadecanoyl-Diacylglycerol kinase, EC 2.7.1.107
   1,2-Diisopentadecanoyl-sn-glycerol + ATP → ADP + H+ + 1,2-diisopentadecanoyl-sn-glycerol 3-phosphate (13-methyl-tetradecanoyl, iso-C15)  (cytosol)
   Genes: CN50_RS07300
   MetaNetX MNXR28713

123. isotetradecanoyl-Diacylglycerol kinase, EC 2.7.1.107
   1,2-Diisotetradecanoyl-sn-glycerol + ATP → ADP + H+ + 1,2-diisotetradecanoyl-sn-glycerol 3-phosphate (12-methyl-tridecanoyl, iso-C14)  (cytosol)
   Genes: CN50_RS07300
   MetaNetX MNXR28712

Genes: CN50_RS04835, CN50_RS10160, 760756.3.20.peg, CN50_RS03915, CN50_RS07300, CN50_RS04215, CN50_RS03160, CN50_RS06695, CN50_RS04615, CN50_RS12685, CN50_RS13120, CN50_RS04180, CN50_RS13125, CN50_RS07415, CN50_RS11710, CN50_RS13300

Subsystem: Glycerophospholipid metabolism